Biotin metabolism in Brumicola nitratireducens FR1064
Subsystem of KBase model GCF_000226565.1, a genome-scale metabolic model of Brumicola nitratireducens FR1064. It holds 3 reactions and 3 genes.
The model file names no subsystems; reactions are grouped by the subsystem or pathway that their identifiers have in BiGG, VMH, KEGG or MetaCyc, so a group may be only a fragment of its pathway.

- L-Alanine + H+ + Pimeloyl-CoA → CoA + CO2 + 8-Amino-7-oxononanoate in the cytosol. 6-Carboxyhexanoyl-CoA:L-alanine C-carboxyhexanoyltransferase (decarboxylating) (EC 2.3.1.47), encoded by GNIT_RS06420.
- S-Adenosyl-L-methionine + 8-Amino-7-oxononanoate ⇌ 7-8-Diaminononanoate + S-Adenosyl-4-methylthio-2-oxobutanoate in the cytosol. S-Adenosyl-L-methionine:8-amino-7-oxononanoate aminotransferase (EC 2.6.1.62), encoded by GNIT_RS06410.
- ATP + CO2 + 7-8-Diaminononanoate → ADP + Phosphate + 3 H+ + Dethiobiotin in the cytosol. 7,8-Diaminononanoate:carbon-dioxide cyclo-ligase (EC 6.3.3.3), encoded by GNIT_RS06430.

Genes: GNIT_RS06410, GNIT_RS06430, GNIT_RS06420